One subsystem of Model Exported from COBRA Toolbox (emilpaulitz/PCM), a genome-scale metabolic model of an organism or community that the file does not name: 7 reactions and 60 genes.

- H2O, water + Adenosine 5-triphosphate => Adenosine 5-diphosphate + Orthophosphate + H+, proton in the chloroplast. ATP phosphohydrolase (EC 3.6.1.5, 3.6.1.8, 3.6.1.15, 3.6.1.-, 7.1.2.2), encoded by ATBla_1_1G28530 and ATBla_1_5G64950.
- Adenosine 5-diphosphate [chloroplast] + Orthophosphate [chloroplast] + 4 H+, proton [thylakoidLumen] <=> H2O, water [chloroplast] + Adenosine 5-triphosphate [chloroplast] + 3 H+, proton [chloroplast]. ATPase_h (EC 3.6.3.14), no gene assigned.
- 2 H2O, water [chloroplast] + 4 H+, proton [chloroplast] + 4 Photon [chloroplast] + 2 Plastoquinone-9 [chloroplast] => O2, oxygen [chloroplast] + 2 Plastoquinol-9 [chloroplast] + 4 H+, proton [thylakoidLumen]. photosystem II (EC 1.10.3.9), encoded by (ATBla_1_1G15580 and ATBla_1_1G42540 and ATBla_1_1G60210 and ATBla_1_1G70910 and ATBla_1_2G14010 and ATBla_1_2G29880 and ATBla_1_3G30300 and ATBla_1_3G46500 and ATBla_1_4G13950 and AtCg00020 and AtCg00070 and AtCg00080 and AtCg00220 and AtCg00270 and AtCg00280 and AtCg00300 and AtCg00550 and AtCg00560 and AtCg00570 and AtCg00580 and AtCg00680 and AtCg00690 and AtCg00700 and AtCg00710) or (ATBla_1_1G15580 and ATBla_1_1G42540 and ATBla_1_1G60210 and ATBla_1_1G70910 and ATBla_1_2G14010 and ATBla_1_2G29880 and ATBla_1_3G30300 and ATBla_1_3G46500 and ATBla_1_4G28070 and AtCg00020 and AtCg00070 and AtCg00080 and AtCg00220 and AtCg00270 and AtCg00280 and AtCg00300 and AtCg00550 and AtCg00560 and AtCg00570 and AtCg00580 and AtCg00680 and AtCg00690 and AtCg00700 and AtCg00710) or (ATBla_1_1G15580 and ATBla_1_1G42540 and ATBla_1_1G60210 and ATBla_1_1G70910 and ATBla_1_2G14010 and ATBla_1_2G29880 and ATBla_1_3G30300 and ATBla_1_4G13950 and ATBla_1_5G65300 and AtCg00020 and AtCg00070 and AtCg00080 and AtCg00220 and AtCg00270 and AtCg00280 and AtCg00300 and AtCg00550 and AtCg00560 and AtCg00570 and AtCg00580 and AtCg00680 and AtCg00690 and AtCg00700 and AtCg00710) or (ATBla_1_1G15580 and ATBla_1_1G42540 and ATBla_1_1G60210 and ATBla_1_1G70910 and ATBla_1_2G14010 and ATBla_1_2G29880 and ATBla_1_3G30300 and ATBla_1_4G28070 and ATBla_1_5G65300 and AtCg00020 and AtCg00070 and AtCg00080 and AtCg00220 and AtCg00270 and AtCg00280 and AtCg00300 and AtCg00550 and AtCg00560 and AtCg00570 and AtCg00580 and AtCg00680 and AtCg00690 and AtCg00700 and AtCg00710).
- 2 H+, proton [chloroplast] + 2 Oxidized plastocyanin [chloroplast] + Plastoquinol-9 [chloroplast] => 2 Reduced plastocyanin [chloroplast] + Plastoquinone-9 [chloroplast] + 4 H+, proton [thylakoidLumen]. Plastoquinol:oxidized-plastocyanin oxidoreductase (EC 7.1.1.6), encoded by ATBla_1_4G13380.
- Oxidized ferredoxin + Photon + Reduced plastocyanin => Reduced ferredoxin + Oxidized plastocyanin in the chloroplast. photosystem I (EC 1.97.1.12), encoded by (ATBla_1_1G12060 and ATBla_1_1G17240 and ATBla_1_1G37040 and ATBla_1_1G38020 and ATBla_1_1G47580 and ATBla_1_1G50790 and ATBla_1_2G20240 and ATBla_1_2G46010 and ATBla_1_4G19510 and ATBla_1_5G62680 and AtCg00340 and AtCg00350 and AtCg00510 and AtCg00630 and AtCg01060) or (ATBla_1_1G12060 and ATBla_1_1G17240 and ATBla_1_1G37040 and ATBla_1_1G38020 and ATBla_1_1G50790 and ATBla_1_2G20240 and ATBla_1_2G46010 and ATBla_1_3G25280 and ATBla_1_4G19510 and ATBla_1_5G62680 and AtCg00340 and AtCg00350 and AtCg00510 and AtCg00630 and AtCg01060) or (ATBla_1_1G12060 and ATBla_1_1G17240 and ATBla_1_1G37040 and ATBla_1_1G38020 and ATBla_1_1G47580 and ATBla_1_1G50790 and ATBla_1_2G46010 and ATBla_1_4G19510 and ATBla_1_4G35750 and ATBla_1_5G62680 and AtCg00340 and AtCg00350 and AtCg00510 and AtCg00630 and AtCg01060) or (ATBla_1_1G17240 and ATBla_1_1G37040 and ATBla_1_1G38020 and ATBla_1_1G47580 and ATBla_1_1G50790 and ATBla_1_2G20240 and ATBla_1_2G46010 and ATBla_1_4G12890 and ATBla_1_4G19510 and ATBla_1_5G62680 and AtCg00340 and AtCg00350 and AtCg00510 and AtCg00630 and AtCg01060) or (ATBla_1_1G12060 and ATBla_1_1G17240 and ATBla_1_1G37040 and ATBla_1_1G38020 and ATBla_1_1G50790 and ATBla_1_2G46010 and ATBla_1_3G25280 and ATBla_1_4G19510 and ATBla_1_4G35750 and ATBla_1_5G62680 and AtCg00340 and AtCg00350 and AtCg00510 and AtCg00630 and AtCg01060) or (ATBla_1_1G17240 and ATBla_1_1G37040 and ATBla_1_1G38020 and ATBla_1_1G50790 and ATBla_1_2G20240 and ATBla_1_2G46010 and ATBla_1_3G25280 and ATBla_1_4G12890 and ATBla_1_4G19510 and ATBla_1_5G62680 and AtCg00340 and AtCg00350 and AtCg00510 and AtCg00630 and AtCg01060) or (ATBla_1_1G17240 and ATBla_1_1G37040 and ATBla_1_1G38020 and ATBla_1_1G47580 and ATBla_1_1G50790 and ATBla_1_2G46010 and ATBla_1_4G12890 and ATBla_1_4G19510 and ATBla_1_4G35750 and ATBla_1_5G62680 and AtCg00340 and AtCg00350 and AtCg00510 and AtCg00630 and AtCg01060) or (ATBla_1_1G17240 and ATBla_1_1G37040 and ATBla_1_1G38020 and ATBla_1_1G50790 and ATBla_1_2G46010 and ATBla_1_3G25280 and ATBla_1_4G12890 and ATBla_1_4G19510 and ATBla_1_4G35750 and ATBla_1_5G62680 and AtCg00340 and AtCg00350 and AtCg00510 and AtCg00630 and AtCg01060).
- NADP+ + H+, proton + 2 Reduced ferredoxin <=> NADPH + 2 Oxidized ferredoxin in the chloroplast. Ferredoxin:NADP+ oxidoreductase (EC 1.18.1.2), encoded by ATBla_1_1G28530 and ATBla_1_5G64950.
- 6 H+, proton [chloroplast] + 2 Reduced ferredoxin [chloroplast] + Plastoquinone-9 [chloroplast] => 2 Oxidized ferredoxin [chloroplast] + Plastoquinol-9 [chloroplast] + 4 H+, proton [thylakoidLumen]. ferredoxin---quinone oxidoreductase (H+-translocating); NDH-1L complex; 7.1.1.10 (EC 7.1.1.-), encoded by ATBla_1_1G22960 or ATBla_1_1G24770 or ATBla_1_1G27370 or ATBla_1_1G63110 or ATBla_1_1G66990 or ATBla_1_2G38590 or ATBla_1_3G10510 or ATBla_1_3G25400 or ATBla_1_4G44790 or ATBla_1_4G46550 or ATBla_1_5G21050 or ATBla_1_5G42910 or ATBla_1_5G57000. 10.7554/eLife.49305

Genes: ATBla_1_1G28530, ATBla_1_5G64950, ATBla_1_4G13380, ATBla_1_1G12060, ATBla_1_1G17240, ATBla_1_1G37040, ATBla_1_1G38020, ATBla_1_1G47580, ATBla_1_1G50790, ATBla_1_2G20240, ATBla_1_2G46010, ATBla_1_4G19510, ATBla_1_5G62680, AtCg00340, AtCg00350, AtCg00510, AtCg00630, AtCg01060, ATBla_1_3G25280, ATBla_1_4G35750, ATBla_1_4G12890, ATBla_1_1G15580, ATBla_1_1G42540, ATBla_1_1G60210, ATBla_1_1G70910, ATBla_1_2G14010, ATBla_1_2G29880, ATBla_1_3G30300, ATBla_1_3G46500, ATBla_1_4G13950, AtCg00020, AtCg00070, AtCg00080, AtCg00220, AtCg00270, AtCg00280, AtCg00300, AtCg00550, AtCg00560, AtCg00570, AtCg00580, AtCg00680, AtCg00690, AtCg00700, AtCg00710, ATBla_1_4G28070, ATBla_1_5G65300, ATBla_1_1G22960, ATBla_1_1G24770, ATBla_1_1G27370, ATBla_1_1G63110, ATBla_1_1G66990, ATBla_1_2G38590, ATBla_1_3G10510, ATBla_1_3G25400, ATBla_1_4G44790, ATBla_1_4G46550, ATBla_1_5G21050, ATBla_1_5G42910, ATBla_1_5G57000

Subsystem: Lightreactions